AGORA2 Escherichia coli KTE74: Lipopolysaccharide biosynthesis
Organism: Escherichia coli KTE74
31 reactions and 36 genes.

- phosphate + Sucrose <-> D-Fructose + D-Glucose 1-phosphate in the cytosol. Glucosyltransferase IV, reversible (EC 2.4.1.-), encoded by WP_015674656.1. MetaNetX MNXR79288.
- D-Arabinose 5-phosphate + H2O + Phosphoenolpyruvate <-> 3-Deoxy-D-manno-octulosonate 8-phosphate + phosphate in the cytosol. 3-deoxy-D-manno-octulosonic-acid 8-phosphate synthease, reversible (EC 2.5.1.55), encoded by A1UK_RS16700. MetaNetX MNXR3176.
- H2O + 3-Deoxy-D-manno-octulosonate 8-phosphate -> 3-Deoxy-D-manno-2-octulosonate + phosphate in the cytosol. 3-deoxy-manno-octulosonate-8-phosphatase (EC 3.1.3.45), encoded by A1UK_RS06285. MetaNetX MNXR3175.
- CTP + 3-Deoxy-D-manno-2-octulosonate -> CMP-3-deoxy-D-manno-octulosonate + Diphosphate in the cytosol. 3-deoxy-manno-octulosonate cytidylyltransferase (EC 2.7.7.38), encoded by (A1UK_RS18005 or WP_000030744.1 or A1UK_RS07495 or WP_000011609.1) or (A1UK_RS22050 or A1UK_RS15640). MetaNetX MNXR69298.
- CMP-3-deoxy-D-manno-octulosonate + KDO-lipid IV(A) <-> CMP + H+ + KDO(2)-lipid IV(A) in the cytosol. 3-deoxy-D-manno-octulosonic acid transferase (EC 2.4.99.13), no gene assigned. MetaNetX MNXR3620.
- Dodecanoyl-ACP (n-C12:0ACP) + KDO(2)-lipid IV(A) -> acyl carrier protein + KDO(2)-lipid IV(A) with laurate in the cytosol. Endotoxin Synthesis (lauroyl transferase) (EC 2.3.1.-), encoded by A1UK_RS00155 or WP_001295958.1 or A1UK_RS10690 or A1UK_RS13330 or A1UK_RS17425. MetaNetX MNXR37169.
- KDO(2)-lipid IV(A) with laurate + Myristoyl-ACP (n-C14:0ACP) -> acyl carrier protein + KDO(2)-lipid (A) in the cytosol. Endotoxin Synthesis (myristoyl transferase) (EC 2.3.1.-), encoded by WP_001329664.1. MetaNetX MNXR26675.
- ADP-L-glycero-D-manno-heptose + KDO(2)-lipid (A) -> ADP + H+ + heptosyl-kdo2-lipidA in the cytosol. heptosyltransferase I (LPS core synthesis) (EC 2.4.1.-), encoded by A1UK_RS03650. MetaNetX MNXR2941.
- ADP-L-glycero-D-manno-heptose + heptosyl-kdo2-lipidA -> ADP + H+ + heptosyl-heptosyl-kdo2-lipidA in the cytosol. heptosyltransferase II (LPS core synthesis) (EC 2.4.1.-), encoded by A1UK_RS03645. MetaNetX MNXR2942.
- ATP + heptosyl-heptosyl-kdo2-lipidA -> ADP + H+ + phospho-heptosyl-heptosyl-kdo2-lipidA in the cytosol. LPS heptose kinase I (LPS core synthesis) (EC 2.7.1.166), encoded by A1UK_RS03685. MetaNetX MNXR69227.
- ADP-L-glycero-D-manno-heptose + phospho-heptosyl-heptosyl-kdo2-lipidA -> ADP + H+ + heptosyl-phospho-heptosyl-heptosyl-kdo2-lipidA in the cytosol. heptosyltransferase III (LPS core synthesis) (EC 2.4.1.-), encoded by A1UK_RS03695. MetaNetX MNXR83108.
- ATP + heptosyl-phospho-heptosyl-heptosyl-kdo2-lipidA -> ADP + H+ + phospho-heptosyl-phospho-heptosyl-heptosyl-kdo2-lipidA in the cytosol. LPS heptose kinase II (LPS core synthesis) (EC 2.7.1.167), encoded by A1UK_RS03670. MetaNetX MNXR69228.
- CMP-3-deoxy-D-manno-octulosonate + phospho-heptosyl-phospho-heptosyl-heptosyl-kdo2-lipidA -> CMP + H+ + kdo-phospho-heptosyl-phospho-heptosyl-heptosyl-kdo2-lipidA in the cytosol. 3-deoxy-D-manno-octulosonic acid transferase III (LPS core biosynthesis) (EC 2.4.99.12), no gene assigned. MetaNetX MNXR69478.
- dTDP-L-rhamnose + kdo-phospho-heptosyl-phospho-heptosyl-heptosyl-kdo2-lipidA -> dTDP + H+ + inner core oligosaccharide lipid A (E coli) in the cytosol. rhamnosyltransferase I (LPS core biosynthesis) (EC 2.4.1.-), no gene assigned. MetaNetX MNXR94267.
- inner core oligosaccharide lipid A (E coli) + UDPglucose -> glucosyl-inner core oligosaccharide lipid A + H+ + UDP in the cytosol. glucosyltransferase I (LPS core synthesis) (EC 2.4.1.-), encoded by A1UK_RS03690. MetaNetX MNXR94192.
- glucosyl-inner core oligosaccharide lipid A + UDPglucose -> galactosyl-glucosyl-inner core oligosaccharide lipid A + H+ + UDP in the cytosol. galactosyltransferase I (LPS core synthesis) (EC 2.4.1.-), no gene assigned. MetaNetX MNXR69104.
- galactosyl-glucosyl-inner core oligosaccharide lipid A + UDPglucose -> glucosyl-galactosyl-glucosyl-inner core oligosaccharide lipid A + H+ + UDP in the cytosol. glucosyltransferase II (LPS core synthesis) (EC 2.4.1.-), no gene assigned. MetaNetX MNXR69158.
- glucosyl-galactosyl-glucosyl-inner core oligosaccharide lipid A + UDPglucose -> glucosyl-glucosyl-galactosyl-glucosyl-inner core oligosaccharide lipid A + H+ + UDP in the cytosol. glucosyltransferase III (LPS core synthesis) (EC 2.4.1.-), encoded by A1UK_RS03665. MetaNetX MNXR69159.
- ADP-L-glycero-D-manno-heptose + glucosyl-glucosyl-galactosyl-glucosyl-inner core oligosaccharide lipid A -> ADP + core oligosaccharide lipid A + H+ in the cytosol. heptosyltransferase IV (LPS core synthesis) (EC 2.4.1.56), no gene assigned. MetaNetX MNXR83109.
- CMP-3-deoxy-D-manno-octulosonate + 2,3,23-Tetrakis(beta-hydroxymyristoyl)-D-glucosaminyl-1,6-beta-D-glucosamine 1,4-bisphosphate -> CMP + H+ + KDO-lipid IV(A) in the cytosol. 3-deoxy-D-manno-octulosonic acid transferase (EC 2.4.99.12), no gene assigned. MetaNetX MNXR3619.
- Sedoheptulose 7-phosphate <-> D-Glycero-D-manno-heptose 7-phosphate in the cytosol. sedoheptulose 7-phosphate isomerase (reversible) (EC 5.3.1.-), no gene assigned. MetaNetX MNXR19002.
- ATP + D-Glycero-D-manno-heptose 7-phosphate -> ADP + D-Glycero-D-manno-heptose 1,7-bisphosphate + H+ in the cytosol. D-glycero-D-manno-heptose 7-phosphate kinase (EC 2.7.1.167, 2.7.7.70), no gene assigned. MetaNetX MNXR58824.
- D-Glycero-D-manno-heptose 1,7-bisphosphate + H2O -> D-Glycero-D-manno-heptose 1-phosphate + phosphate in the cytosol. D-glycero-D-manno-heptose 1,7-bisphosphate phosphatase (EC 3.1.3.82, 3.1.3.83), encoded by A1UK_RS21920 or WP_001298457.1. MetaNetX MNXR2786.
- ATP + D-Glycero-D-manno-heptose 1-phosphate + H+ -> ADP-D-glycero-D-manno-heptose + Diphosphate in the cytosol. D-glycero-D-manno-hepose 1-phosphate adenyltransferase (EC 2.7.1.167, 2.7.7.70), no gene assigned. MetaNetX MNXR74523.
- ADP-D-glycero-D-manno-heptose -> ADP-L-glycero-D-manno-heptose in the cytosol. ADP-D-glycero-D-manno-heptose epimerase (EC 5.1.3.20), encoded by A1UK_RS03640 or WP_001339507.1. MetaNetX MNXR74422.
- dTDP-4-dehydro-6-deoxy-L-mannose(2-) + H+ + NADPH <-> dTDP-L-rhamnose + NADP+ in the cytosol. dTDP-4-dehydrorhamnose reductase, reversible (EC 1.1.1.133), encoded by A1UK_RS12435 or A1UK_RS12435. MetaNetX MNXR69950.
- H2O + UDP-3-O-(3-hydroxytetradecanoyl)-N-acetylglucosamine -> Acetate + UDP-3-O-(3-hydroxytetradecanoyl)-D-glucosamine in the cytosol. UDP-3-O-acetylglucosamine deacetylase (EC 3.5.1.108), encoded by WP_000595482.1 or A1UK_RS22450. MetaNetX MNXR56025.
- (R)-3-Hydroxytetradecanoyl-[acyl-carrier protein] + UDP-3-O-(3-hydroxytetradecanoyl)-D-glucosamine -> acyl carrier protein + H+ + UDP-2,3-bis(3-hydroxytetradecanoyl)glucosamine in the cytosol. UDP-3-O-(3-hydroxymyristoyl)glucosamine acyltransferase (EC 2.3.1.191), encoded by A1UK_RS22030. MetaNetX MNXR38093.
- 2,3-Bis(3-hydroxytetradecanoyl)-beta-D-glucosaminyl 1-phosphate + UDP-2,3-bis(3-hydroxytetradecanoyl)glucosamine -> H+ + Lipid A Disaccharide + UDP in the cytosol. Lipid A disaccaride synthase (EC 2.4.1.182), encoded by A1UK_RS22015 or WP_000139684.1. MetaNetX MNXR55674.
- ATP + Lipid A Disaccharide -> ADP + H+ + 2,3,23-Tetrakis(beta-hydroxymyristoyl)-D-glucosaminyl-1,6-beta-D-glucosamine 1,4-bisphosphate in the cytosol. Tetraacyldisaccharide 4kinase (EC 2.7.1.130), encoded by A1UK_RS18020 or WP_000570527.1. MetaNetX MNXR5010.
- H2O + UDP-2,3-bis(3-hydroxytetradecanoyl)glucosamine -> 2 H+ + 2,3-Bis(3-hydroxytetradecanoyl)-beta-D-glucosaminyl 1-phosphate + UMP in the cytosol. UDP-sugar hydrolase (EC 3.6.1.45), encoded by WP_000212266.1 or A1UK_RS20340. MetaNetX MNXR5314.

Genes: A1UK_RS03640, WP_001339507.1, A1UK_RS00155, WP_001295958.1, A1UK_RS10690, A1UK_RS13330, A1UK_RS17425, WP_001329664.1, A1UK_RS03690, A1UK_RS03665, WP_015674656.1, A1UK_RS21920, WP_001298457.1, A1UK_RS03685, A1UK_RS03670, A1UK_RS03650, A1UK_RS03645, A1UK_RS03695, A1UK_RS18005, WP_000030744.1, A1UK_RS07495, WP_000011609.1, A1UK_RS22050, A1UK_RS15640, A1UK_RS06285, A1UK_RS16700, A1UK_RS22015, WP_000139684.1, A1UK_RS12435, A1UK_RS18020, WP_000570527.1, A1UK_RS22030, WP_000595482.1, A1UK_RS22450, WP_000212266.1, A1UK_RS20340